A KEGG organism pathway
Organism: Anabaenopsis elenkinii (Prokaryotes > Bacteria > Cyanobacteriota > Anabaenopsis)
Genes are placed on KEGG's reference pathway by orthology. The organism may not use every step.

Reactions
- Nitrogen => Ammonia. 16 ATP + Nitrogen + 8 Reduced ferredoxin + 8 H+ + 16 H2O <=> 16 Orthophosphate + 16 ADP + 8 Oxidized ferredoxin + 2 Ammonia + Hydrogen (R05185, EC 1.18.6.1). Catalysed by nitrogenase molybdenum-iron protein alpha chain: nifD (IM676_17000); nitrogenase iron protein NifH: nifH (IM676_16995); nitrogenase molybdenum-iron protein beta chain: nifK (IM676_17005).
- Nitrite => Ammonia. Ammonia + 2 H2O + 6 Oxidized ferredoxin <=> Nitrite + 6 Reduced ferredoxin + 6 H+ (R00790, EC 1.7.7.1). Catalysed by ferredoxin-nitrite reductase: cobG (IM676_00400).

This pathway is Nitrogen cycle - Anabaenopsis elenkinii.
KEGG pathway aee01310
Class: Pathway map

This map is essentially the same as map00910 Nitrogen metabolism, but an emphasis here is how chemical compounds are transformed as a biogeochemical cycle and how different microorganisms are involved in specific transformation processes represented by KEGG module M numbers. They include: nitrogen fixation of converting atmospheric nitrogen to ammonia by diazotrophs, such as Rhizobium and Klebsiella, nitrification or oxidation of ammonia to nitrite and nitrate by denitrifying bacteria, such as Nitrosospira, denitrification or reduction of nitrate ultimately to molecular nitrogen by denitrifying bacteria, such as Pseudomonas, dissimilatory nitrate reduction from nitrate to ammonia by many bacteria including Enterobacteria, and annamox or anaerobic ammonium oxidation for conversion of nitrite and ammonium ion directly to molecular nitrogen by certain Planctomycetota. In the nitrogen cycle, eukaryotes are involved only in the energy-consuming assimilatory nitrate reduction. More details of organism groups responsible for each transformation step can be viewed from Taxonomy mapping.

Modules complete in this genome
- Nitrogen fixation, nitrogen => ammonia (M00175)
